Folate Metabolism in Pantoea dispersa
Subsystem of Pantoea.dispersa_3_model (LanCong07/maize), a genome-scale metabolic model of Pantoea dispersa. It holds 3 reactions and 1 gene.
The model file names no subsystems; reactions are grouped by the subsystem or pathway that their identifiers have in BiGG, VMH, KEGG or MetaCyc, so a group may be only a fragment of its pathway.

- Glycine + NAD+ + 5,6,7,8-Tetrahydrofolate → CO2 + 5,10-Methylenetetrahydrofolate + NADH + Ammonium in the cytosol. Glycine Cleavage System (EC 1.4.4.2, 1.8.1.4, 2.1.2.10), encoded by bin2_fa_8.
- 5,10-Methylenetetrahydrofolate + NADP+ ⇌ 5,10-Methenyltetrahydrofolate + NADPH in the cytosol. Methylenetetrahydrofolate dehydrogenase (NADP) (EC 1.5.1.5), no gene assigned.
- H2O + 5,10-Methenyltetrahydrofolate ⇌ 10-Formyltetrahydrofolate + H+ in the cytosol. Methenyltetrahydrofolate cyclohydrolase (EC 1.5.1.15, 3.5.4.9), no gene assigned.